One subsystem of Lactobacillus rhamnosus LRHMDP2 (Tjmoutinho/Lactobacillus), a genome-scale metabolic model of Lacticaseibacillus rhamnosus LRHMDP2: 52 reactions and 39 genes.
The model file names no subsystems; reactions are grouped by the subsystem or pathway that their identifiers have in BiGG, VMH, KEGG or MetaCyc, so a group may be only a fragment of its pathway.

reaction | equation | compartment | EC | gene rule | PMID
ATP phosphohydrolase (protein-secreting) | H2O + ATP → ADP + Phosphate + H+ | cytosol | 3.6.1.15, 3.6.1.3, 3.6.1.5 | 1203258_._5_._peg_._2258 or 1203258_._5_._peg_._437 | -
guanosine-3',5'-bis(diphosphate) 3'-diphosphohydrolase | H2O + Guanosine 3',5'-bis(diphosphate) → PPi + GDP | cytosol | 3.1.7.2 | 1203258_._5_._peg_._764 | -
ATP:AMP phosphotransferase | ATP + AMP + H+ ⇌ 2 ADP | cytosol | 2.7.4.3 | 1203258_._5_._peg_._2069 | -
2'-Deoxyguanosine 5'-triphosphate:oxydized-thioredoxin 2'-oxidoreductase | GTP + trdrd → H2O + dGTP + trdox | cytosol | 1.17.4.2 | 1203258_._5_._peg_._1816 | -
ATP:dGDP phosphotransferase | ATP + dGDP ⇌ ADP + dGTP | cytosol | 2.7.4.6 | 1203258_._5_._peg_._397 | -
ATP:deoxyguanosine 5'-phosphotransferase | ATP + Deoxyguanosine ⇌ ADP + H+ + dGMP | cytosol | 2.7.1.113 | (1203258_._5_._peg_._1729 and 1203258_._5_._peg_._1729) or 1203258_._5_._peg_._1729 | -
ATP:(d)GMP phosphotransferase | ATP + H+ + dGMP ⇌ ADP + dGDP | cytosol | 2.7.4.12, 2.7.4.8 | 1203258_._5_._peg_._857 or 1203258_._5_._peg_._857 | -
5-phosphoribosylamine:diphosphate phospho-alpha-D-ribosyltransferase (glutamate-amidating) | H2O + L-Glutamine + PRPP → PPi + L-Glutamate + H+ + 5-Phosphoribosylamine | cytosol | 2.4.2.14 | 1203258_._5_._peg_._2850 or 1203258_._5_._peg_._1870 | -
5-Phospho-D-ribosylamine:glycine ligase (ADP-forming) | ATP + Glycine + 5-Phosphoribosylamine → ADP + Phosphate + H+ + GAR | cytosol | 6.3.4.13 | 1203258_._5_._peg_._986 | -
10-Formyltetrahydrofolate:5'-phosphoribosylglycinamide formyltransferase | 10-Formyltetrahydrofolate + GAR ⇌ H+ + Tetrahydrofolate + N-Formyl-GAR | cytosol | 2.1.2.2 | 1203258_._5_._peg_._2852 or 1203258_._5_._peg_._2852 | -
10-Formyltetrahydrofolate:5'-phosphoribosyl-5-amino-4-imidazolecarboxamide formyltransferase | 10-Formyltetrahydrofolate + AICAR ⇌ Tetrahydrofolate + FAICAR | cytosol | 2.1.2.3 | 1203258_._5_._peg_._2853 and 1203258_._5_._peg_._2853 | -
IMP 1,2-hydrolase (decyclizing) | H2O + IMP ⇌ FAICAR | cytosol | 2.1.2.3, 3.5.4.10 | 1203258_._5_._peg_._2853 and 1203258_._5_._peg_._2853 | -
5'-Phosphoribosylformylglycinamide:L-glutamine amido-ligase (ADP-forming) | H2O + ATP + L-Glutamine + N-Formyl-GAR → ADP + Phosphate + L-Glutamate + H+ + 5'-Phosphoribosylformylglycinamidine | cytosol | 6.3.5.3 | 1203258_._5_._peg_._2847 and 1203258_._5_._peg_._2848 and 1203258_._5_._peg_._2849 | -
2-(Formamido)-N1-(5-phosphoribosyl)acetamidine cyclo-ligase (ADP-forming) | ATP + 5'-Phosphoribosylformylglycinamidine ⇌ ADP + Phosphate + H+ + AIR | cytosol | 6.3.3.1 | 1203258_._5_._peg_._2851 or 1203258_._5_._peg_._2851 | -
ATP:GDP phosphotransferase | ATP + GDP ⇌ ADP + GTP | cytosol | 2.7.4.6 | 1203258_._5_._peg_._397 | -
guanosine:phosphate alpha-D-ribosyltransferase | Phosphate + Guanosine ⇌ Guanine + Ribose 1-phosphate | cytosol | 2.4.2.1, 2.4.2.15 | 1203258_._5_._peg_._14 | -
GMP:diphosphate 5-phospho-alpha-D-ribosyltransferase | PRPP + Guanine → PPi + H+ + GMP | cytosol | 2.4.2.22, 2.4.2.7, 2.4.2.8 | 1203258_._5_._peg_._2679 | -
inosine-5'-phosphate:NADP+ oxidoreductase (aminating) | NADPH + 2 H+ + GMP → NADP + NH3 + IMP | cytosol | 1.6.6.8, 1.7.1.7 | 1203258_._5_._peg_._1355 | -
IMP:L-aspartate ligase (GDP-forming) | GTP + L-Aspartate + IMP → Phosphate + GDP + 2 H+ + Adenylosuccinate | cytosol | 6.3.4.4 | 1203258_._5_._peg_._1821 | -
N6-(1,2-dicarboxyethyl)AMP AMP-lyase (fumarate-forming) | Adenylosuccinate ⇌ AMP + Fumarate | cytosol | 4.3.2.2 | 1203258_._5_._peg_._1580 or 1203258_._5_._peg_._1580 | -
1-(5'-Phosphoribosyl)-5-amino-4-(N-succinocarboxamide)-imidazole AMP-lyase | SAICAR ⇌ H+ + Fumarate + AICAR | cytosol | 4.3.2.2 | 1203258_._5_._peg_._1580 or 1203258_._5_._peg_._1580 | -
IMP:NAD+ oxidoreductase | H2O + NAD + IMP ⇌ NADH + H+ + XMP | cytosol | 1.1.1.205 | 1203258_._5_._peg_._2536 | -
ATP:GMP phosphotransferase | ATP + H+ + GMP ⇌ ADP + GDP | cytosol | 2.7.4.8 | 1203258_._5_._peg_._857 or 1203258_._5_._peg_._857 | -
Deoxyguanosine:orthophosphate ribosyltransferase | Phosphate + Deoxyguanosine ⇌ Guanine + deoxyribose-1-phosphate | cytosol | 2.4.2.1, 2.4.2.4 | 1203258_._5_._peg_._14 | -
Guanine aminohydrolase | H2O + H+ + Guanine → NH3 + XAN | cytosol | 3.5.4.3 | 1203258_._5_._peg_._1658 or 1203258_._5_._peg_._655 | -
XMP:pyrophosphate phosphoribosyltransferase | PRPP + XAN → PPi + H+ + XMP | cytosol | 2.4.2.22, 2.4.2.8 | 1203258_._5_._peg_._2679 or 1203258_._5_._peg_._1577 | -
Xanthosine:orthophosphate ribosyltransferase | Phosphate + Xanthosine ⇌ XAN + Ribose 1-phosphate | cytosol | 2.4.2.-, 2.4.2.1 | 1203258_._5_._peg_._14 | -
inosine:phosphate alpha-D-ribosyltransferase | Phosphate + Inosine ⇌ HYXN + Ribose 1-phosphate | cytosol | 2.4.2.1, 2.4.2.15 | 1203258_._5_._peg_._14 | -
IMP:diphosphate phospho-D-ribosyltransferase | PRPP + HYXN → PPi + H+ + IMP | cytosol | 2.4.2.8 | 1203258_._5_._peg_._2679 | -
Deoxyinosine:orthophosphate ribosyltransferase | Phosphate + Deoxyinosine ⇌ HYXN + deoxyribose-1-phosphate | cytosol | 2.4.2.1, 2.4.2.4 | 1203258_._5_._peg_._14 | -
Deoxyadenosine:orthophosphate ribosyltransferase | Phosphate + Deoxyadenosine ⇌ Adenine + deoxyribose-1-phosphate | cytosol | 2.4.2.1 | 1203258_._5_._peg_._14 | -
AMP:diphosphate phospho-D-ribosyltransferase | PRPP + Adenine → PPi + AMP + H+ | cytosol | 2.4.2.7, 2.4.2.8 | 1203258_._5_._peg_._782 | -
Adenosine:phosphate alpha-D-ribosyltransferase | Phosphate + Adenosine ⇌ Adenine + Ribose 1-phosphate | cytosol | 2.4.2.1 | 1203258_._5_._peg_._14 | -
urate-3-ribonucleoside:phosphate D-ribosyltransferase | Phosphate + Urate-3-ribonucleoside ⇌ Urate + Ribose 1-phosphate | cytosol | 2.4.2.16 | 1203258_._5_._peg_._654 | -
1-(5-Phosphoribosyl)-5-amino-4-carboxyimidazole:L-aspartate ligase (ADP-forming) | ATP + L-Aspartate + 5'-Phosphoribosyl-4-carboxy-5-aminoimidazole → ADP + Phosphate + H+ + SAICAR | cytosol | 6.3.2.6 | 1203258_._5_._peg_._2846 or 1203258_._5_._peg_._2851 | -
ATP:IDP phosphotransferase | ATP + IDP ⇌ ADP + ITP | cytosol | 2.7.4.6 | 1203258_._5_._peg_._397 | -
ADPribose ribophosphohydrolase | H2O + ADPribose → AMP + 2 H+ + ribose-5-phosphate | cytosol | 3.6.1.-, 3.6.1.13, 3.6.1.21 | 1203258_._5_._peg_._1109 or 1203258_._5_._peg_._2432 | -
ATP:deoxyadenosine 5'-phosphotransferase | ATP + Deoxyadenosine ⇌ ADP + H+ + dAMP | cytosol | 2.7.1.76 | 1203258_._5_._peg_._1729 and 1203258_._5_._peg_._1729 | -
ATP:dAMP phosphotransferase | ATP + H+ + dAMP ⇌ ADP + dADP | cytosol | 2.7.4.11, 2.7.4.3 | 1203258_._5_._peg_._2069 | -
ATP:dADP phosphotransferase | ATP + dADP ⇌ ADP + dATP | cytosol | 2.7.4.6 | 1203258_._5_._peg_._397 | -
2'-Deoxyadenosine 5'-diphosphate:oxidized-thioredoxin 2'-oxidoreductase | ADP + trdrd → H2O + dADP + trdox | cytosol | 1.17.4.1 | 1203258_._5_._peg_._2888 and 1203258_._5_._peg_._2889 and 1203258_._5_._peg_._407 | -
ATP:GTP 3'-diphosphotransferase | ATP + GTP ⇌ AMP + 2 H+ + Guanosine 5'-triphosphate,3'-diphosphate | cytosol | 2.7.6.5 | 1203258_._5_._peg_._764 or 1203258_._5_._peg_._2500 | -
ATP diphosphate-lyase (cyclizing; 3',5'-cyclic-AMP-forming) | ATP → PPi + H+ + cAMP | cytosol | 4.6.1.1 | 1203258_._5_._peg_._2501 or 1203258_._5_._peg_._2501 | -
2',3'-Cyclic AMP 3'-nucleotidohydrolase | H2O + 2',3'-Cyclic AMP → H+ + 3'-AMP | cytosol | 3.1.4.16 | 1203258_._5_._peg_._1038 | -
2',3'-Cyclic GMP 3'-nucleotidohydrolase | H2O + 2',3'-Cyclic GMP → H+ + Gp | cytosol | 3.1.4.16 | 1203258_._5_._peg_._1038 | -
ATP:adenosine 5'-phosphotransferase | ATP + Adenosine ⇌ ADP + AMP + H+ | cytosol | 2.7.1.20, 2.7.1.74 | 1203258_._5_._peg_._939 | -
2'-Deoxyguanosine 5'-diphosphate:oxidized-thioredoxin 2'-oxidoreductase | GDP + trdrd → H2O + dGDP + trdox | cytosol | 1.17.4.1 | 1203258_._5_._peg_._2888 and 1203258_._5_._peg_._2889 and 1203258_._5_._peg_._407 | -
5-Hydroxyisourate amidohydrolase | H2O + 5-Hydroxyisourate → H+ + 5-Hydroxy-2-oxo-4-ureido-2,5-dihydro-1H-imidazole-5-carboxylate | cytosol | 3.5.2.17 | 1203258_._5_._peg_._2444 | -
rxn04457 | 5-Hydroxy-2-oxo-4-ureido-2,5-dihydro-1H-imidazole-5-carboxylate → CO2 + (R)-Allantoin | cytosol | - | - | -
Deoxyadenosine aminohydrolase | H2O + H+ + Deoxyadenosine → NH3 + Deoxyinosine | cytosol | 3.5.4.4 | 1203258_._5_._peg_._655 | -
Adenosine aminohydrolase | H2O + H+ + Adenosine → NH3 + Inosine | cytosol | 3.5.4.4 | 1203258_._5_._peg_._655 | -
2'-Deoxyadenosine 5'-triphosphate:oxydized-thioredoxin 2'-oxidoreductase | ATP + trdrd → H2O + dATP + trdox | cytosol | 1.17.4.2 | 1203258_._5_._peg_._1816 | -

Subsystem: Purine metabolism